# De Novo Triacylglycerol Biosynthesis TG(20:0/14:0/12:0) (SMP0026147, PW027022)

Organism: Homo sapiens
Category: Metabolite Pathway / Metabolic

## Description
A triglyceride (TG, triacylglycerol, TAG, or triacylglyceride) is an ester derived from glycerol and three fatty acids. Triglycerides are the main constituents of body fat in humans and other animals, as well as vegetable fat. They are also present in the blood to enable the bidirectional transference of adipose fat and blood glucose from the liver, and are a major component of human skin oils. (Wikipedia) De novo biosynthesis of triglycerides is also known as the phosphatidic acid pathway, and it is mainly associated with the liver and adipose tissue. All membrane-localized enzymes are coloured dark green in the image. First, dihydroxyacetone phosphate (or glycerone phosphate) from glycolysis is used by the cytosolic enzyme glycerol-3-phosphate dehydrogenase [NAD(+)] to synthesize sn-glycerol 3-phosphate. Second, the mitochondrial outer membrane enzyme glycerol-3-phosphate acyltransferase esterifies an acyl-group to the sn-1 position of sn-glycerol 3-phosphate to form 1-acyl-sn-glycerol 3-phosphate (lysophosphatidic acid or LPA). The next three steps are localized to the endoplasmic reticulum membrane. The enzyme 1-acyl-sn-glycerol-3-phosphate acyltransferase converts LPA into phosphatidic acid (1,2-diacyl-sn-glycerol 3-phosphate) by esterifying an acyl-group to the sn-2 position of the glycerol backbone. Next, magnesium-dependent phosphatidate phosphatase catalyzes the conversion of phosphatidic acid into diacylglycerol. Last, the enzyme diacylglycerol O-acyltransferase synthesizes triacylglycerol from diacylglycerol and a fatty acyl-CoA.

## Steps
1. NADH + Dihydroxyacetone phosphate + Hydrogen Ion => NAD + Glycerol 3-phosphate; enzyme: Glycerol-3-phosphate dehydrogenase [NAD(+)], cytoplasmic (GPD1)
2. Eicosanoyl-CoA + Glycerol 3-phosphate => Coenzyme A + LPA(20:0/0:0); enzyme: Glycerol-3-phosphate acyltransferase 1, mitochondrial (GPAM)
3. LPA(20:0/0:0) + Tetradecanoyl-CoA => Coenzyme A + PA(20:0/14:0); enzyme: 1-acyl-sn-glycerol-3-phosphate acyltransferase alpha (AGPAT1)
4. Water + PA(20:0/14:0) => DG(20:0/14:0/0:0) + Phosphate; enzyme: Phosphatidate phosphatase LPIN1 (LPIN1)
5. Lauroyl-CoA + DG(20:0/14:0/0:0) => Coenzyme A + TG(20:0/14:0/12:0); enzyme: Diacylglycerol O-acyltransferase 1 (DGAT1)

## Linked pathways
Glycolysis via Dihydroxyacetone phosphate

## Proteins
1-acyl-sn-glycerol-3-phosphate acyltransferase alpha (AGPAT1, Q99943); Diacylglycerol O-acyltransferase 1 (DGAT1, O75907); Glycerol-3-phosphate acyltransferase 1, mitochondrial (GPAM, Q9HCL2); Glycerol-3-phosphate dehydrogenase [NAD(+)], cytoplasmic (GPD1, P21695); Phosphatidate phosphatase LPIN1 (LPIN1, Q14693)

## Metabolites
Coenzyme A; DG(20:0/14:0/0:0); Dihydroxyacetone phosphate; Eicosanoyl-CoA; Glycerol 3-phosphate; Hydrogen Ion; LPA(20:0/0:0); Lauroyl-CoA; NAD; NADH; PA(20:0/14:0); Phosphate; TG(20:0/14:0/12:0); Tetradecanoyl-CoA; Water

## References
PMID 18238778, PMID 21873652, PMID 16214399, PMID 8944226, PMID 24549054, PMID 7772607, PMID 14702039, PMID 17974005